Peptidoglycan biosynthesis in Latilactobacillus sakei
Subsystem of Lactobacillus sakei strain FLEC01 (Tjmoutinho/Lactobacillus), a genome-scale metabolic model of Latilactobacillus sakei. It holds 7 reactions and 5 genes.
The model file names no subsystems; reactions are grouped by the subsystem or pathway that their identifiers have in BiGG, VMH, KEGG or MetaCyc, so a group may be only a fragment of its pathway.

1. UDP-N-acetylmuramoyl-L-alanyl-D-glutamate:L-lysine gamma-ligase (ADP-forming), EC 6.3.2.7
   ATP + L-Lysine + UDP-N-acetylmuramoyl-L-alanyl-D-glutamate <-> ADP + Phosphate + H+ + UDP-N-acetylmuramoyl-L-alanyl-D-glutamyl-L-lysine  (cytosol)
   Genes: 1599__SBML_DOTESBML_DOT__peg_._1347

2. Undecaprenyl-diphosphate phosphohydrolase, EC 3.6.1.27
   H2O + Bactoprenyl diphosphate -> Phosphate + 2 H+ + Undecaprenylphosphate  (cytosol)
   Genes: 1599__SBML_DOTESBML_DOT__peg_._1459

3. UDPMurAc(oyl-L-Ala-D-gamma-Glu-L-Lys-D-Ala-D-Ala):undecaprenyl-phosphate phospho-N-acetylmuramoyl-pentapeptide-transferase, EC 2.7.8.13
   Undecaprenylphosphate + UDPMurAc(oyl-L-Ala-D-gamma-Glu-L-Lys-D-Ala-D-Ala) <-> UMP + MurAc(oyl-L-Ala-D-gamma-Glu-L-Lys-D-Ala-D-Ala)-diphospho- undecaprenol  (cytosol)
   Genes: 1599__SBML_DOTESBML_DOT__peg_._753

4. UDP-N-acetylmuramoyl-L-alanyl-gamma-D-glutamyl-meso-2,6-diaminopimeloyl-D-alanyl-D-alanine:undecaprenyl-phosphate phospho-N-acetylmuramoyl-pentapeptide-transferase, EC 2.7.8.13
   Undecaprenylphosphate + UDP-N-acetylmuramoyl-L-alanyl-D-glutamyl-6-carboxy-L-lysyl-D-alanyl- D-alanine <-> UMP + Undecaprenyl-diphospho-N-acetylmuramoyl-L-alanyl-D-glutamyl-meso-2-6-diaminopimeloyl-D-alanyl-D-alanine  (cytosol)
   Genes: 1599__SBML_DOTESBML_DOT__peg_._753

5. UDP-N-acetyl-D-glucosamine:undecaprenyl-diphospho-N-acetylmuramoyl-L-alanyl-gamma-D-glutamyl-meso-2,6-diaminopimeloyl-D-alanyl-D-alanine 4-beta-N-acetylglucosaminlytransferase, EC 2.4.1.227
   UDP-N-acetylglucosamine + Undecaprenyl-diphospho-N-acetylmuramoyl-L-alanyl-D-glutamyl-meso-2-6-diaminopimeloyl-D-alanyl-D-alanine <-> UDP + Undecaprenyl-diphospho-N-acetylmuramoyl--N-acetylglucosamine-L-ala-D-glu-meso-2-6-diaminopimeloyl-D-ala-D-ala  (cytosol)
   Genes: 1599__SBML_DOTESBML_DOT__peg_._755

6. UDP-N-acetyl-D-glucosamine:N-acetyl-alpha-D-muramyl(oyl-L-Ala-gamma-D-Glu-L-Lys-D-Ala-D-Ala)-diphosphoundecaprenol 4-beta-N-acetylglucosaminlytransferase, EC 2.4.1.227
   UDP-N-acetylglucosamine + MurAc(oyl-L-Ala-D-gamma-Glu-L-Lys-D-Ala-D-Ala)-diphospho- undecaprenol <-> UDP + Undecaprenyl-diphospho-N-acetylmuramoyl-(N-acetylglucosamine)-L-alanyl-gamma-D-glutamyl-L-lysyl-D-alanyl-D-alanine  (cytosol)
   Genes: 1599__SBML_DOTESBML_DOT__peg_._755

7. Undecaprenyl-diphospho-N-acetylmuramoyl-(N-acetylglucosamine)-L-alanyl-gamma-D-glutamyl-L-lysyl-D-alanyl-D-alanine:ammonia ligase (ADP-forming), EC 6.3.5.-
   ATP + NH3 + Undecaprenyl-diphospho-N-acetylmuramoyl-(N-acetylglucosamine)-L-alanyl-gamma-D-glutamyl-L-lysyl-D-alanyl-D-alanine -> ADP + Phosphate + H+ + Undecaprenyl-diphospho-N-acetylmuramoyl-(N-acetylglucosamine)-L-alanyl-D-isoglutaminyl-L-lysyl-D-alanyl-D-alanine  (cytosol)
   Genes: 1599__SBML_DOTESBML_DOT__peg_._1336

Genes: 1599__SBML_DOTESBML_DOT__peg_._755, 1599__SBML_DOTESBML_DOT__peg_._753, 1599__SBML_DOTESBML_DOT__peg_._1347, 1599__SBML_DOTESBML_DOT__peg_._1336, 1599__SBML_DOTESBML_DOT__peg_._1459